One subsystem of AGORA2 Enterococcus faecalis DS16, a genome-scale metabolic model of Enterococcus faecalis DS16, version 2.01: 176 reactions and 181 genes (part 1 of 2).

reaction | equation | compartment | EC | gene rule | PMID
1,5-Diaminopentane (cadaverine) export | 1,5-Diaminopentane [cytosol] -> 1,5-Diaminopentane [extracellular space] | several | - | - | -
2-Oxobutanoate transport via proton symport, reversible | 2-Oxobutanoate [extracellular space] + H+ [extracellular space] <-> 2-Oxobutanoate [cytosol] + H+ [cytosol] | several | - | - | -
4-aminobenzoic acid transport via proton symport | 4-Aminobenzoate [extracellular space] + H+ [extracellular space] -> 4-Aminobenzoate [cytosol] + H+ [cytosol] | several | - | - | -
5-Fluorouracil transport via Faciliated Diffusion | 5-Fluorouracil [extracellular space] <-> 5-Fluorouracil [cytosol] | several | - | - | -
Acetaldehyde Reversible Transport | Acetaldehyde [extracellular space] <-> Acetaldehyde [cytosol] | several | - | - | -
N-acetylglucosamine transport via proton symport irreversible | N-acetyl-D-glucosamine [extracellular space] + H+ [extracellular space] -> N-acetyl-D-glucosamine [cytosol] + H+ [cytosol] | several | - | - | -
N-Acetyl-D-glucosamine transport via PEP:Pyr PTS | N-acetyl-D-glucosamine [extracellular space] + Phosphoenolpyruvate [cytosol] -> N-acetyl-D-glucosamine 6-phosphate(2-) [cytosol] + Pyruvate [cytosol] | several | 2.7.1.69 | UOC_RS10085 and UOC_RS10085 and unknown gene and UOC_RS06200 | -
Transport of Pyruvate Reversible via Proton Symport | H+ [extracellular space] + Pyruvate [extracellular space] <-> H+ [cytosol] + Pyruvate [cytosol] | several | - | - | -
R acetoin diffusion | (R)-Acetoin [extracellular space] <-> (R)-Acetoin [cytosol] | several | - | - | -
acetate transporter | Acetate [extracellular space] <-> Acetate [cytosol] | several | - | - | -
adenine transport in via proton symport | Adenine [extracellular space] + H+ [extracellular space] -> Adenine [cytosol] + H+ [cytosol] | several | - | - | -
Adenosine Transport Cnt3 | Adenosine [extracellular space] + H+ [extracellular space] <-> Adenosine [cytosol] + H+ [cytosol] | several | - | - | -
Adenosylcobalamin transport via ABC system | Adenosylcobalamin [extracellular space] + ATP [cytosol] + H2O [cytosol] -> Adenosylcobalamin [cytosol] + ADP [cytosol] + H+ [cytosol] + phosphate [cytosol] | several | - | 1158677.3.1385_54.peg or 1158677.3.1386_56.peg | -
L-alanyl-L-aspartate transport via ABC system | L-alanyl-L-aspartate [extracellular space] + ATP [cytosol] + H2O [cytosol] -> ADP [cytosol] + L-alanyl-L-aspartate [cytosol] + H+ [cytosol] + phosphate [cytosol] | several | - | (UOC_RS16425 or UOC_RS07215) or (UOC_RS16415 or UOC_RS07205) or (UOC_RS16430 or UOC_RS07210) or (UOC_RS07190 or UOC_RS16410 or UOC_RS03815 or UOC_RS08055 or UOC_RS11425 or UOC_RS06740 or UOC_RS08060 or UOC_RS16140 or UOC_RS16330 or UOC_RS04785 or UOC_RS14660 or UOC_RS10075) | -
L-alanyl-L-glutamine transport via ABC system | L-alanyl-L-glutamine [extracellular space] + ATP [cytosol] + H2O [cytosol] -> ADP [cytosol] + L-alanyl-L-glutamine [cytosol] + H+ [cytosol] + phosphate [cytosol] | several | - | (UOC_RS07215 or UOC_RS16425) or (UOC_RS07205 or UOC_RS16415) or (UOC_RS07210 or UOC_RS16430) or (UOC_RS11425 or UOC_RS06740 or UOC_RS08060 or UOC_RS16140 or UOC_RS16330 or UOC_RS04785 or UOC_RS14660 or UOC_RS10075 or UOC_RS07190 or UOC_RS16410 or UOC_RS03815 or UOC_RS08055) | -
L-alanyl-L-glutamate transport via ABC system | L-alanyl-L-glutamate [extracellular space] + ATP [cytosol] + H2O [cytosol] -> ADP [cytosol] + L-alanyl-L-glutamate [cytosol] + H+ [cytosol] + phosphate [cytosol] | several | - | (UOC_RS07215 or UOC_RS16425) or (UOC_RS16415 or UOC_RS07205) or (UOC_RS16430 or UOC_RS07210) or (UOC_RS08055 or UOC_RS03815 or UOC_RS16410 or UOC_RS07190 or UOC_RS10075 or UOC_RS14660 or UOC_RS04785 or UOC_RS16330 or UOC_RS08060 or UOC_RS16140 or UOC_RS06740 or UOC_RS11425) | -
L-alanylglycine transport via ABC system | L-alanylglycine [extracellular space] + ATP [cytosol] + H2O [cytosol] -> ADP [cytosol] + L-alanylglycine [cytosol] + H+ [cytosol] + phosphate [cytosol] | several | - | (UOC_RS16425 or UOC_RS07215) or (UOC_RS16415 or UOC_RS07205) or (UOC_RS07210 or UOC_RS16430) or (UOC_RS03815 or UOC_RS08055 or UOC_RS07190 or UOC_RS16410 or UOC_RS04785 or UOC_RS14660 or UOC_RS10075 or UOC_RS06740 or UOC_RS11425 or UOC_RS16140 or UOC_RS08060 or UOC_RS16330) | -
L-alanyl-L-histidine transport via ABC system | L-alanyl-L-histidine [extracellular space] + ATP [cytosol] + H2O [cytosol] -> ADP [cytosol] + L-alanyl-L-histidine [cytosol] + H+ [cytosol] + phosphate [cytosol] | several | - | (UOC_RS07215 or UOC_RS16425) or (UOC_RS07205 or UOC_RS16415) or (UOC_RS16430 or UOC_RS07210) or (UOC_RS07190 or UOC_RS16410 or UOC_RS03815 or UOC_RS08055 or UOC_RS11425 or UOC_RS06740 or UOC_RS08060 or UOC_RS16140 or UOC_RS16330 or UOC_RS04785 or UOC_RS14660 or UOC_RS10075) | -
L-alanyl-L-leucine transport via ABC system | L-alanyl-L-leucine [extracellular space] + ATP [cytosol] + H2O [cytosol] -> ADP [cytosol] + L-alanyl-L-leucine [cytosol] + H+ [cytosol] + phosphate [cytosol] | several | - | (UOC_RS16425 or UOC_RS07215) or (UOC_RS07205 or UOC_RS16415) or (UOC_RS16430 or UOC_RS07210) or (UOC_RS04785 or UOC_RS14660 or UOC_RS10075 or UOC_RS11425 or UOC_RS06740 or UOC_RS16140 or UOC_RS08060 or UOC_RS16330 or UOC_RS03815 or UOC_RS08055 or UOC_RS07190 or UOC_RS16410) | -
Transport of Alanine via Pat4 | L-alanine [extracellular space] <-> L-alanine [cytosol] | several | - | 1158677.3.925.peg | -
L-alanyl-L-threonine transport via ABC system | L-alanyl-L-threonine [extracellular space] + ATP [cytosol] + H2O [cytosol] -> ADP [cytosol] + L-alanyl-L-threonine [cytosol] + H+ [cytosol] + phosphate [cytosol] | several | - | (UOC_RS07215 or UOC_RS16425) or (UOC_RS07205 or UOC_RS16415) or (UOC_RS07210 or UOC_RS16430) or (UOC_RS16140 or UOC_RS08060 or UOC_RS16330 or UOC_RS06740 or UOC_RS11425 or UOC_RS14660 or UOC_RS10075 or UOC_RS04785 or UOC_RS16410 or UOC_RS07190 or UOC_RS08055 or UOC_RS03815) | -
Allatoin transport in via proton symport | Allantoin [extracellular space] + H+ [extracellular space] <-> Allantoin [cytosol] + H+ [cytosol] | several | - | UOC_RS17175 or UOC_RS15925 | -
arbutin transport via PEP:Pyr PTS | Arbutin [extracellular space] + Phosphoenolpyruvate [cytosol] -> Arbutin 6-phosphate [cytosol] + Pyruvate [cytosol] | several | - | UOC_RS06200 and (UOC_RS05030 or UOC_RS14060 or UOC_RS10540) and (UOC_RS10540 or UOC_RS14060 or UOC_RS05030) and (UOC_RS10540 or UOC_RS05030 or UOC_RS14060) and unknown gene | -
L-arabinose transport via ABC system | L-arabinose [extracellular space] + ATP [cytosol] + H2O [cytosol] -> ADP [cytosol] + L-arabinose [cytosol] + H+ [cytosol] + phosphate [cytosol] | several | 3.6.3.17 | (UOC_RS12980 and UOC_RS12970 and UOC_RS12975) or UOC_RS07350 | -
L-arginine transport via ABC system | L-arginine [extracellular space] + ATP [cytosol] + H2O [cytosol] -> ADP [cytosol] + L-arginine [cytosol] + H+ [cytosol] + phosphate [cytosol] | several | 3.6.3.21 | 1158677.3.691_30.peg | -
Y+Lat2 Utilized Transport | L-arginine [extracellular space] + Ornithine [cytosol] <-> L-arginine [cytosol] + Ornithine [extracellular space] | several | - | 1158677.3.144.peg | -
L arginine transport in via proton symport | L-arginine [extracellular space] + H+ [extracellular space] -> L-arginine [cytosol] + H+ [cytosol] | several | - | - | -
arsenobetaine transport in via ABC system | Arsenobetaine [extracellular space] + ATP [cytosol] + H2O [cytosol] -> ADP [cytosol] + Arsenobetaine [cytosol] + H+ [cytosol] + phosphate [cytosol] | several | - | UOC_RS14250 and UOC_RS14255 and UOC_RS14255 | -
L-asparagine reversible transport via proton symport | L-asparagine [extracellular space] + H+ [extracellular space] <-> L-asparagine [cytosol] + H+ [cytosol] | several | - | - | -
L-aspartate reversible transport via proton symport | L-aspartate [extracellular space] + H+ [extracellular space] <-> L-aspartate [cytosol] + H+ [cytosol] | several | - | - | -
Calcium transport via proton antiport, irreversible | calcium(2+) [extracellular space] + H+ [cytosol] -> calcium(2+) [cytosol] + H+ [extracellular space] | several | - | - | -
Cob(1)alamin transport via ABC system | ATP [cytosol] + Cob(I)alamin [extracellular space] + H2O [cytosol] -> ADP [cytosol] + Cob(I)alamin [cytosol] + H+ [cytosol] + phosphate [cytosol] | several | 3.6.3.33 | UOC_RS10695 and UOC_RS10685 and UOC_RS10690 and unknown gene | -
Cob(II)alamin transport via ABC system | ATP [cytosol] + Cob(II)alamin [extracellular space] + H2O [cytosol] -> ADP [cytosol] + Cob(II)alamin [cytosol] + H+ [cytosol] + phosphate [cytosol] | several | - | UOC_RS10690 and UOC_RS10685 and UOC_RS10695 | -
cadmium transport out via ABC system | ATP [cytosol] + Cadmium [cytosol] + H2O [cytosol] -> ADP [cytosol] + Cadmium [extracellular space] + H+ [cytosol] + phosphate [cytosol] | several | 3.6.3.3, 3.6.3.46 | UOC_RS07040 or UOC_RS05160 or UOC_RS09870 or UOC_RS14180 or UOC_RS06425 | -
cellobiose transport via PEPPyr PTS | cellobiose [extracellular space] + Phosphoenolpyruvate [cytosol] -> 6-Phospho-beta-D-glucosyl-(1,4)-D-glucose [cytosol] + Pyruvate [cytosol] | several | - | ((UOC_RS05135 or UOC_RS07735 or UOC_RS06865 or UOC_RS07765 or UOC_RS10175 or UOC_RS08650) and UOC_RS07760) or (UOC_RS08645 or UOC_RS07730 or UOC_RS11320 or UOC_RS07755) | -
L-cysteinylglycine transport via ABC system | ATP [cytosol] + L-cysteinylglycine [extracellular space] + H2O [cytosol] -> ADP [cytosol] + L-cysteinylglycine [cytosol] + H+ [cytosol] + phosphate [cytosol] | several | - | (UOC_RS07215 or UOC_RS16425) or (UOC_RS07205 or UOC_RS16415) or (UOC_RS07210 or UOC_RS16430) or (UOC_RS16140 or UOC_RS08060 or UOC_RS16330 or UOC_RS06740 or UOC_RS11425 or UOC_RS14660 or UOC_RS10075 or UOC_RS04785 or UOC_RS16410 or UOC_RS07190 or UOC_RS08055 or UOC_RS03815) | -
choline transport via ABC system | ATP [cytosol] + Choline [extracellular space] + H2O [cytosol] -> ADP [cytosol] + Choline [cytosol] + H+ [cytosol] + phosphate [cytosol] | several | - | UOC_RS07005 and UOC_RS06995 and UOC_RS07000 and UOC_RS06990 | -
Choline ABC transport | ATP [cytosol] + Choline sulfate [extracellular space] + H2O [cytosol] -> ADP [cytosol] + Choline sulfate [cytosol] + H+ [cytosol] + phosphate [cytosol] | several | - | UOC_RS07005 and UOC_RS07000 and UOC_RS06995 and UOC_RS06990 | -
citrate transport in via proton symport | Citrate [extracellular space] + H+ [extracellular space] -> Citrate [cytosol] + H+ [cytosol] | several | - | - | -
CO2 Transporter via Diffusion | CO2 [extracellular space] <-> CO2 [cytosol] | several | - | - | -
cobalt transport in/out via permease (no H+) | Co2+ [cytosol] <-> Co2+ [extracellular space] | several | - | UOC_RS07605 | -
L-carnitine transport via ABC system | ATP [cytosol] + L-Carnitine [extracellular space] + H2O [cytosol] -> ADP [cytosol] + L-Carnitine [cytosol] + H+ [cytosol] + phosphate [cytosol] | several | - | UOC_RS07005 and UOC_RS06995 and UOC_RS07000 and UOC_RS06990 | -
cytosine transport in via proton symport | cytosine [extracellular space] + H+ [extracellular space] -> cytosine [cytosol] + H+ [cytosol] | several | - | UOC_RS17175 | -
Crotono-betaine ABC transport | ATP [cytosol] + crotonobetaine [extracellular space] + H2O [cytosol] -> ADP [cytosol] + crotonobetaine [cytosol] + H+ [cytosol] + phosphate [cytosol] | several | - | UOC_RS14255 and UOC_RS14250 and UOC_RS14255 | -
L-cysteine reversible transport via proton symport | L-cysteine [extracellular space] + H+ [extracellular space] <-> L-cysteine [cytosol] + H+ [cytosol] | several | - | - | -
Gemcitabine (2,2-difluorodeoxycytidine) Purine nucleoside ABC transporter | ATP [cytosol] + Gemcitabine [extracellular space] + H2O [cytosol] -> ADP [cytosol] + Gemcitabine [cytosol] + H+ [cytosol] + phosphate [cytosol] | several | - | 1158677.3.178_22.peg or 1158677.3.179_22.peg or 1158677.3.180_23.peg or 1158677.3.181_24.peg or 1158677.3.182_25.peg | -
2,2-Difluorodeoxyuridine export | 2,2-Difluorodeoxyuridine [cytosol] -> 2,2-Difluorodeoxyuridine [extracellular space] | several | - | 1158677.3.178_22.peg or 1158677.3.179_22.peg or 1158677.3.180_23.peg or 1158677.3.181_24.peg or 1158677.3.182_25.peg | -
L-Dopa/Dopamine antiport | L-dopa [extracellular space] + Dopamine [cytosol] <-> L-dopa [cytosol] + Dopamine [extracellular space] | several | - | 1158677.3.426.peg | -
L-Dopa/Dopamine antiport via Na+ and proton | L-dopa [extracellular space] + Dopamine [cytosol] + H+ [cytosol] + Sodium [extracellular space] <-> L-dopa [cytosol] + Dopamine [extracellular space] + H+ [extracellular space] + Sodium [cytosol] | several | - | 1158677.3.427.peg | -
Deoxyribose transport via ABC system | ATP [cytosol] + 2-deoxy-D-ribose [extracellular space] + H2O [cytosol] -> ADP [cytosol] + 2-deoxy-D-ribose [cytosol] + H+ [cytosol] + phosphate [cytosol] | several | - | unknown genes and UOC_RS15740 | -
Ethanolamine transport in via proton symport | Ethanolamine [extracellular space] + H+ [extracellular space] -> Ethanolamine [cytosol] + H+ [cytosol] | several | - | UOC_RS10595 | -
ethanol reversible transport via proton symport | Ethanol [extracellular space] + H+ [extracellular space] <-> Ethanol [cytosol] + H+ [cytosol] | several | - | - | -
5-fluorocytosine transport via Faciliated Diffusion | 5-Fluorocytosine [extracellular space] <-> 5-Fluorocytosine [cytosol] | several | - | - | -
iron (II) transport via ABC system | ATP [cytosol] + Fe2+ [extracellular space] + H2O [cytosol] -> ADP [cytosol] + Fe2+ [cytosol] + H+ [cytosol] + phosphate [cytosol] | several | - | UOC_RS05740 | -
iron (III) transport via ABC system | ATP [cytosol] + Fe3+ [extracellular space] + H2O [cytosol] -> ADP [cytosol] + Fe3+ [cytosol] + H+ [cytosol] + phosphate [cytosol] | several | 3.6.3.30 | - | -
Ferrichrome transport via ABC module | ATP [cytosol] + Ferrichrome [extracellular space] + H2O [cytosol] -> ADP [cytosol] + Ferrichrome [cytosol] + H+ [cytosol] + phosphate [cytosol] | several | - | (UOC_RS16335 and (UOC_RS16350 or UOC_RS16345) and UOC_RS16340) or (unknown gene and UOC_RS04260 and unknown genes | -
Folate Transport by ABCa11 | ATP [cytosol] + Folate [cytosol] + H2O [cytosol] -> ADP [cytosol] + Folate [extracellular space] + H+ [cytosol] + phosphate [cytosol] | several | - | 1158677.3.738_25.peg | -
Folate secretion | Folate [cytosol] -> Folate [extracellular space] | several | - | - | -
formate transport in via proton symport | Formate [extracellular space] + H+ [extracellular space] <-> Formate [cytosol] + H+ [cytosol] | several | - | UOC_RS16275 or UOC_RS09800 | -
D-fructose transport via PEP:Pyr PTS | D-Fructose [extracellular space] + Phosphoenolpyruvate [cytosol] -> D-Fructose 1-phosphate [cytosol] + Pyruvate [cytosol] | several | - | (UOC_RS06230 or UOC_RS10110 or UOC_RS10100) and UOC_RS06200 and (UOC_RS10110 or UOC_RS06230 or UOC_RS10100 or UOC_RS10105) and (UOC_RS06230 or UOC_RS10110 or UOC_RS10100) and unknown gene | -
Transport of D-Fructose via Uniport | D-Fructose [extracellular space] <-> D-Fructose [cytosol] | several | - | - | -
Galactitol transport via PEP:Pyr PTS | galactitol [extracellular space] + Phosphoenolpyruvate [cytosol] -> Galactitol 1-phosphate [cytosol] + Pyruvate [cytosol] | several | - | unknown genes and UOC_RS06200 and unknown genes | -
D-galactose transport via ABC system | ATP [cytosol] + D-Galactose [extracellular space] + H2O [cytosol] -> ADP [cytosol] + D-Galactose [cytosol] + H+ [cytosol] + phosphate [cytosol] | several | 3.6.3.17 | - | -
Galactose Transport (Uniport) | D-Galactose [extracellular space] <-> D-Galactose [cytosol] | several | - | - | -
D-glucosamine transport via PEP:Pyr PTS | D-Glucosamine [extracellular space] + Phosphoenolpyruvate [cytosol] -> D-Glucosamine 6-phosphate [cytosol] + Pyruvate [cytosol] | several | - | UOC_RS06200 and unknown gene | -
gbbtn[c] ABC transport | ATP [cytosol] + gamma-butyrobetaine [extracellular space] + H2O [cytosol] -> ADP [cytosol] + gamma-butyrobetaine [cytosol] + H+ [cytosol] + phosphate [cytosol] | several | - | UOC_RS14255 and UOC_RS14250 and UOC_RS14255 | -
D-gluconate transport via proton symport, reversible | D-gluconate [extracellular space] + H+ [extracellular space] <-> D-gluconate [cytosol] + H+ [cytosol] | several | - | - | -
D-glucose transport via ABC system | ATP [cytosol] + D-glucose [extracellular space] + H2O [cytosol] -> ADP [cytosol] + D-glucose [cytosol] + H+ [cytosol] + phosphate [cytosol] | several | 3.6.3.17 | (UOC_RS12970 and UOC_RS12975 and UOC_RS12980) or UOC_RS07350 | -
D-glucose transport via PEP:Pyr PTS | D-glucose [extracellular space] + Phosphoenolpyruvate [cytosol] -> D-Glucose 6-phosphate [cytosol] + Pyruvate [cytosol] | several | - | (UOC_RS13520 and unknown genes or (UOC_RS13520 and unknown gene and UOC_RS06200 and unknown genes or ((UOC_RS07445 or UOC_RS03660) and (UOC_RS03660 or UOC_RS07445)) | -
L-glutamine transport via ABC system | ATP [cytosol] + L-glutamine [extracellular space] + H2O [cytosol] -> ADP [cytosol] + L-glutamine [cytosol] + H+ [cytosol] + phosphate [cytosol] | several | 3.6.3.21 | 1158677.3.1418_24.peg | -
L-glutamate transport via proton symport, reversible | L-glutamate [extracellular space] + H+ [extracellular space] <-> L-glutamate [cytosol] + H+ [cytosol] | several | - | UOC_RS05320 | -
Glycyl-L-asparagine transport via ABC system | ATP [cytosol] + Glycyl-L-asparagine [extracellular space] + H2O [cytosol] -> ADP [cytosol] + Glycyl-L-asparagine [cytosol] + H+ [cytosol] + phosphate [cytosol] | several | - | (UOC_RS07215 or UOC_RS16425) or (UOC_RS16415 or UOC_RS07205) or (UOC_RS07210 or UOC_RS16430) or (UOC_RS07190 or UOC_RS16410 or UOC_RS03815 or UOC_RS08055 or UOC_RS11425 or UOC_RS06740 or UOC_RS16330 or UOC_RS16140 or UOC_RS08060 or UOC_RS04785 or UOC_RS10075 or UOC_RS14660) | -
Glycyl-L-aspartate transport via ABC system | ATP [cytosol] + Glycyl-L-aspartate [extracellular space] + H2O [cytosol] -> ADP [cytosol] + Glycyl-L-aspartate [cytosol] + H+ [cytosol] + phosphate [cytosol] | several | - | (UOC_RS07215 or UOC_RS16425) or (UOC_RS07205 or UOC_RS16415) or (UOC_RS07210 or UOC_RS16430) or (UOC_RS16410 or UOC_RS07190 or UOC_RS08055 or UOC_RS03815 or UOC_RS16330 or UOC_RS16140 or UOC_RS08060 or UOC_RS11425 or UOC_RS06740 or UOC_RS10075 or UOC_RS14660 or UOC_RS04785) | -
Glycine betaine transport via ABC system | ATP [cytosol] + glycine betaine [extracellular space] + H2O [cytosol] -> ADP [cytosol] + glycine betaine [cytosol] + H+ [cytosol] + phosphate [cytosol] | several | - | (UOC_RS14255 and UOC_RS14250 and UOC_RS14255) or UOC_RS06020 or UOC_RS06025 or UOC_RS14250 | -
Gly-Cys ABC transporter | ATP [cytosol] + Gly-Cys [extracellular space] + H2O [cytosol] -> ADP [cytosol] + Gly-Cys [cytosol] + H+ [cytosol] + phosphate [cytosol] | several | - | (UOC_RS16425 or UOC_RS07215) or (UOC_RS07205 or UOC_RS16415) or (UOC_RS16430 or UOC_RS07210) or (UOC_RS03815 or UOC_RS08055 or UOC_RS07190 or UOC_RS16410 or UOC_RS04785 or UOC_RS10075 or UOC_RS14660 or UOC_RS06740 or UOC_RS11425 or UOC_RS16330 or UOC_RS08060 or UOC_RS16140) | -
Glycerol Transport via Channel | Glycerol [cytosol] <-> Glycerol [extracellular space] | several | - | UOC_RS11840 | -
Glycyl-L-glutamine transport via ABC system | ATP [cytosol] + Glycyl-L-glutamine [extracellular space] + H2O [cytosol] -> ADP [cytosol] + Glycyl-L-glutamine [cytosol] + H+ [cytosol] + phosphate [cytosol] | several | - | (UOC_RS16425 or UOC_RS07215) or (UOC_RS07205 or UOC_RS16415) or (UOC_RS07210 or UOC_RS16430) or (UOC_RS08055 or UOC_RS03815 or UOC_RS16410 or UOC_RS07190 or UOC_RS10075 or UOC_RS14660 or UOC_RS04785 or UOC_RS16330 or UOC_RS16140 or UOC_RS08060 or UOC_RS11425 or UOC_RS06740) | -
Glycyl-L-glutamate transport via ABC system | ATP [cytosol] + Glycyl-L-glutamate [extracellular space] + H2O [cytosol] -> ADP [cytosol] + Glycyl-L-glutamate [cytosol] + H+ [cytosol] + phosphate [cytosol] | several | - | (UOC_RS07215 or UOC_RS16425) or (UOC_RS07205 or UOC_RS16415) or (UOC_RS16430 or UOC_RS07210) or (UOC_RS11425 or UOC_RS06740 or UOC_RS08060 or UOC_RS16140 or UOC_RS16330 or UOC_RS04785 or UOC_RS14660 or UOC_RS10075 or UOC_RS07190 or UOC_RS16410 or UOC_RS03815 or UOC_RS08055) | -
Transport of Glycylleucine by the Apical Pept1 Amino Acid Transporters | Glycylleucine [extracellular space] + H+ [extracellular space] -> Glycylleucine [cytosol] + H+ [cytosol] | several | - | (UOC_RS07215 or UOC_RS16425) or (UOC_RS07205 or UOC_RS16415) or (UOC_RS16430 or UOC_RS07210) or (UOC_RS14660 or UOC_RS10075 or UOC_RS04785 or UOC_RS16140 or UOC_RS08060 or UOC_RS16330 or UOC_RS06740 or UOC_RS11425 or UOC_RS08055 or UOC_RS03815 or UOC_RS16410 or UOC_RS07190) | -
Glycyl-L-methionine transport via ABC system | ATP [cytosol] + Glycyl-L-methionine [extracellular space] + H2O [cytosol] -> ADP [cytosol] + Glycyl-L-methionine [cytosol] + H+ [cytosol] + phosphate [cytosol] | several | - | (UOC_RS07215 or UOC_RS16425) or (UOC_RS07205 or UOC_RS16415) or (UOC_RS07210 or UOC_RS16430) or (UOC_RS08055 or UOC_RS03815 or UOC_RS16410 or UOC_RS07190 or UOC_RS14660 or UOC_RS10075 or UOC_RS04785 or UOC_RS08060 or UOC_RS16140 or UOC_RS16330 or UOC_RS11425 or UOC_RS06740) | -
Glycyl-L-phenylalanine transport via ABC system | ATP [cytosol] + Glycylphenylalanine [extracellular space] + H2O [cytosol] -> ADP [cytosol] + Glycylphenylalanine [cytosol] + H+ [cytosol] + phosphate [cytosol] | several | - | (UOC_RS07215 or UOC_RS16425) or (UOC_RS07205 or UOC_RS16415) or (UOC_RS07210 or UOC_RS16430) or (UOC_RS07190 or UOC_RS16410 or UOC_RS03815 or UOC_RS08055 or UOC_RS06740 or UOC_RS11425 or UOC_RS08060 or UOC_RS16140 or UOC_RS16330 or UOC_RS04785 or UOC_RS14660 or UOC_RS10075) | -

Subsystem: Transport, extracellular